A KEGG organism pathway
Organism: Kurthia zopfii (Prokaryotes > Bacteria > Bacilli > Kurthia) (part 2 of 6)
The steps and any description are KEGG's general ones. This genome's genes are matched to them by orthology.

[Reaction sequence 9]
(2) dADP <=> dATP. ATP + dADP <=> ADP + dATP (R01137, EC 2.7.4.6). Catalysed by nucleoside-diphosphate kinase: ndk (NCTC404_01705).
(3) New starting compound: GDP <=> dGDP. dGDP + Thioredoxin disulfide + H2O <=> GDP + Thioredoxin (R02019, EC 1.17.4.1). Catalysed by ribonucleoside-diphosphate reductase alpha chain: nrdE2; ribonucleoside-diphosphate reductase beta chain: nrdB.
(4) dGDP <=> dGTP. ATP + dGDP <=> ADP + dGTP (R01857, EC 2.7.4.6). Catalysed by nucleoside-diphosphate kinase: ndk.
(5) New starting compound: CDP <=> dCDP. dCDP + Thioredoxin disulfide + H2O <=> Thioredoxin + CDP (R02024, EC 1.17.4.1). Catalysed by ribonucleoside-diphosphate reductase alpha chain: nrdE2; ribonucleoside-diphosphate reductase beta chain: nrdB.
(6) dCDP <=> dCTP. ATP + dCDP <=> ADP + dCTP (R02326, EC 2.7.4.6). Catalysed by nucleoside-diphosphate kinase: ndk.
(7) New starting compound: UDP <=> dUDP. dUDP + Thioredoxin disulfide + H2O <=> Thioredoxin + UDP (R02018, EC 1.17.4.1). Catalysed by ribonucleoside-diphosphate reductase alpha chain: nrdE2; ribonucleoside-diphosphate reductase beta chain: nrdB.
(8) dUDP <=> dUTP. ATP + dUDP <=> ADP + dUTP (R02331, EC 2.7.4.6). Catalysed by nucleoside-diphosphate kinase: ndk.

[Reaction sequence 10]
(1) L-Glutamyl-tRNA(Glu) <=> (S)-4-Amino-5-oxopentanoate. Reaction R04109 (hemA), as in step 1 of reaction sequence 8.
(2) (S)-4-Amino-5-oxopentanoate <=> 5-Aminolevulinate. Reaction R02272 (hemL), as in step 2 of reaction sequence 8.
(3) 5-Aminolevulinate <=> Porphobilinogen. Reaction R00036 (hemB), as in step 3 of reaction sequence 8.
(4) Porphobilinogen <=> Hydroxymethylbilane. Reaction R00084 (hemC), as in step 4 of reaction sequence 8.
(5) Hydroxymethylbilane <=> Uroporphyrinogen III. Reaction R03165 (NCTC404_02665), as in step 5 of reaction sequence 8.
(6) Uroporphyrinogen III <=> Precorrin 2. 2 S-Adenosyl-L-methionine + Uroporphyrinogen III <=> 2 S-Adenosyl-L-homocysteine + Precorrin 2 (R03194, EC 2.1.1.107). Catalysed by uroporphyrin-III C-methyltransferase: cysG_1 (NCTC404_02361).
(7) Precorrin 2 <=> Sirohydrochlorin. Precorrin 2 + NAD+ <=> Sirohydrochlorin + NADH + H+ (R03947, EC 1.3.1.76). Catalysed by precorrin-2 dehydrogenase: cysG_2 (NCTC404_02669).
(8) Sirohydrochlorin <=> Siroheme. Siroheme + 2 H+ <=> Fe2+ + Sirohydrochlorin (R02864, EC 4.99.1.4). Catalysed by sirohydrochlorin ferrochelatase: cbiX (NCTC404_02360).

[Reaction sequence 11]
(1) L-Aspartate <=> 4-Phospho-L-aspartate. ATP + L-Aspartate <=> ADP + 4-Phospho-L-aspartate (R00480, EC 2.7.2.4). Catalysed by aspartate kinase: thrA (NCTC404_01811), lysC (NCTC404_02739).
(2) 4-Phospho-L-aspartate <=> L-Aspartate 4-semialdehyde. L-Aspartate 4-semialdehyde + Orthophosphate + NADP+ <=> 4-Phospho-L-aspartate + NADPH + H+ (R02291, EC 1.2.1.11). Catalysed by aspartate-semialdehyde dehydrogenase: asd (NCTC404_00006).
(3) L-Aspartate 4-semialdehyde <=> (2S,4S)-4-Hydroxy-2,3,4,5-tetrahydrodipicolinate. L-Aspartate 4-semialdehyde + Pyruvate <=> (2S,4S)-4-Hydroxy-2,3,4,5-tetrahydrodipicolinate + H2O (R10147, EC 4.3.3.7). Catalysed by 4-hydroxy-tetrahydrodipicolinate synthase: dapA (NCTC404_00005).
(4) (2S,4S)-4-Hydroxy-2,3,4,5-tetrahydrodipicolinate <=> 2,3,4,5-Tetrahydrodipicolinate. 2,3,4,5-Tetrahydrodipicolinate + NAD+ + H2O <=> (2S,4S)-4-Hydroxy-2,3,4,5-tetrahydrodipicolinate + NADH + H+ (R04198, EC 1.17.1.8). Catalysed by 4-hydroxy-tetrahydrodipicolinate reductase: dapB (NCTC404_01734). Alternatively: 2,3,4,5-Tetrahydrodipicolinate + NADP+ + H2O <=> (2S,4S)-4-Hydroxy-2,3,4,5-tetrahydrodipicolinate + NADPH + H+ (R04199, EC 1.17.1.8). Catalysed by 4-hydroxy-tetrahydrodipicolinate reductase: dapB.
(5) 2,3,4,5-Tetrahydrodipicolinate <=> L-2-Amino-6-oxoheptanedioate. L-2-Amino-6-oxoheptanedioate <=> 2,3,4,5-Tetrahydrodipicolinate + H2O (R04336). Non-enzymatic.
(6) L-2-Amino-6-oxoheptanedioate <=> meso-2,6-Diaminoheptanedioate. meso-2,6-Diaminoheptanedioate + NADP+ + H2O <=> L-2-Amino-6-oxoheptanedioate + Ammonia + NADPH + H+ (R02755, EC 1.4.1.16). Catalysed by diaminopimelate dehydrogenase: ddh (NCTC404_02331).
(7) meso-2,6-Diaminoheptanedioate <=> L-Lysine. meso-2,6-Diaminoheptanedioate <=> L-Lysine + CO2 (R00451, EC 4.1.1.20). Catalysed by diaminopimelate decarboxylase: lysA (NCTC404_01657).

[Reaction sequence 12]
(1) Phosphoenolpyruvate + D-Erythrose 4-phosphate <=> 2-Dehydro-3-deoxy-D-arabino-heptonate 7-phosphate. Phosphoenolpyruvate + D-Erythrose 4-phosphate + H2O <=> 2-Dehydro-3-deoxy-D-arabino-heptonate 7-phosphate + Orthophosphate (R01826, EC 2.5.1.54). Catalysed by 3-deoxy-7-phosphoheptulonate synthase / chorismate mutase: aroA (NCTC404_02892).
(2) 2-Dehydro-3-deoxy-D-arabino-heptonate 7-phosphate <=> 3-Dehydroquinate. 2-Dehydro-3-deoxy-D-arabino-heptonate 7-phosphate <=> 3-Dehydroquinate + Orthophosphate (R03083, EC 4.2.3.4). Catalysed by 3-dehydroquinate synthase: aroB (NCTC404_01708).
(3) 3-Dehydroquinate <=> 3-Dehydroshikimate. 3-Dehydroquinate <=> 3-Dehydroshikimate + H2O (R03084, EC 4.2.1.10). Catalysed by 3-dehydroquinate dehydratase II: yqhS (NCTC404_02416).
(4) 3-Dehydroshikimate <=> Shikimate. Shikimate + NADP+ <=> 3-Dehydroshikimate + NADPH + H+ (R02413, EC 1.1.1.25). Catalysed by shikimate dehydrogenase: aroE (NCTC404_02557).
(5) Shikimate <=> Shikimate 3-phosphate. ATP + Shikimate <=> ADP + Shikimate 3-phosphate (R02412, EC 2.7.1.71). Catalysed by shikimate kinase: aroK (NCTC404_02437).
(6) Shikimate 3-phosphate <=> 5-O-(1-Carboxyvinyl)-3-phosphoshikimate. Phosphoenolpyruvate + Shikimate 3-phosphate <=> Orthophosphate + 5-O-(1-Carboxyvinyl)-3-phosphoshikimate (R03460, EC 2.5.1.19). Catalysed by 3-phosphoshikimate 1-carboxyvinyltransferase: aroA1 (NCTC404_01712).
(7) 5-O-(1-Carboxyvinyl)-3-phosphoshikimate <=> Chorismate. 5-O-(1-Carboxyvinyl)-3-phosphoshikimate <=> Chorismate + Orthophosphate (R01714, EC 4.2.3.5). Catalysed by chorismate synthase: aroF (NCTC404_01707).

[Reaction sequence 13]
(1) D-Fructose 6-phosphate <=> D-Glucosamine 6-phosphate. L-Glutamine + D-Fructose 6-phosphate <=> L-Glutamate + D-Glucosamine 6-phosphate (R00768, EC 2.6.1.16). Catalysed by glutamine---fructose-6-phosphate transaminase (isomerizing): glmS (NCTC404_00957).
(2) D-Glucosamine 6-phosphate <=> alpha-D-Glucosamine 1-phosphate. alpha-D-Glucosamine 1-phosphate <=> D-Glucosamine 6-phosphate (R02060, EC 5.4.2.10). Catalysed by phosphoglucosamine mutase: glmM (NCTC404_00954).
(3) alpha-D-Glucosamine 1-phosphate <=> N-Acetyl-alpha-D-glucosamine 1-phosphate. Acetyl-CoA + alpha-D-Glucosamine 1-phosphate <=> CoA + N-Acetyl-alpha-D-glucosamine 1-phosphate (R05332, EC 2.3.1.157). Catalysed by bifunctional UDP-N-acetylglucosamine pyrophosphorylase / glucosamine-1-phosphate N-acetyltransferase: glmU (NCTC404_00710).
(4) N-Acetyl-alpha-D-glucosamine 1-phosphate <=> UDP-N-acetyl-alpha-D-glucosamine. UTP + N-Acetyl-alpha-D-glucosamine 1-phosphate <=> Diphosphate + UDP-N-acetyl-alpha-D-glucosamine (R00416, EC 2.7.7.23). Catalysed by bifunctional UDP-N-acetylglucosamine pyrophosphorylase / glucosamine-1-phosphate N-acetyltransferase: glmU.
(5) UDP-N-acetyl-alpha-D-glucosamine <=> UDP-N-acetyl-3-(1-carboxyvinyl)-D-glucosamine. Phosphoenolpyruvate + UDP-N-acetyl-alpha-D-glucosamine <=> UDP-N-acetyl-3-(1-carboxyvinyl)-D-glucosamine + Orthophosphate (R00660, EC 2.5.1.7). Catalysed by UDP-N-acetylglucosamine 1-carboxyvinyltransferase: murAA (NCTC404_00437), murAB (NCTC404_00469).
(6) UDP-N-acetyl-3-(1-carboxyvinyl)-D-glucosamine <=> UDP-N-acetylmuramate. UDP-N-acetylmuramate + NAD+ <=> UDP-N-acetyl-3-(1-carboxyvinyl)-D-glucosamine + NADH + H+ (R03191, EC 1.3.1.98). Catalysed by UDP-N-acetylmuramate dehydrogenase: murB (NCTC404_01134). Alternatively: UDP-N-acetylmuramate + NADP+ <=> UDP-N-acetyl-3-(1-carboxyvinyl)-D-glucosamine + NADPH + H+ (R03192, EC 1.3.1.98). Catalysed by UDP-N-acetylmuramate dehydrogenase: murB.

[Reaction sequence 14]
(1) Acetyl-CoA + Oxaloacetate <=> Citrate. Reaction R00351 (citZ), as in step 1 of reaction sequence 2.
(2) Citrate <=> cis-Aconitate. Reaction R01325 (citB), as in step 2 of reaction sequence 2.
(3) cis-Aconitate <=> Isocitrate. Reaction R01900 (citB), as in step 2 of reaction sequence 2.
(4) Isocitrate <=> Glyoxylate. Isocitrate <=> Succinate + Glyoxylate (R00479, EC 4.1.3.1). Catalysed by isocitrate/methylisocitrate lyase: aceA (NCTC404_00203).
(5) Acetyl-CoA + Glyoxylate <=> (S)-Malate. (S)-Malate + CoA <=> Acetyl-CoA + H2O + Glyoxylate (R00472, EC 2.3.3.9). Catalysed by malate synthase: aceB (NCTC404_00202).
(6) (S)-Malate <=> Oxaloacetate. Reaction R00342 (mdh_1, mdh_2), as in step 10 of reaction sequence 2.

[Reaction sequence 15]
(1) L-Glutamate <=> N-Acetyl-L-glutamate. Acetyl-CoA + L-Glutamate <=> CoA + N-Acetyl-L-glutamate (R00259, EC 2.3.1.1). Catalysed by glutamate N-acetyltransferase / amino-acid N-acetyltransferase: argJ (NCTC404_02024).
(2) N-Acetyl-L-glutamate <=> N-Acetyl-L-glutamate 5-phosphate. ATP + N-Acetyl-L-glutamate <=> ADP + N-Acetyl-L-glutamate 5-phosphate (R02649, EC 2.7.2.8). Catalysed by acetylglutamate kinase: argB (NCTC404_02025).
(3) N-Acetyl-L-glutamate 5-phosphate <=> N-Acetyl-L-glutamate 5-semialdehyde. N-Acetyl-L-glutamate 5-semialdehyde + Orthophosphate + NADP+ <=> N-Acetyl-L-glutamate 5-phosphate + NADPH + H+ (R03443, EC 1.2.1.38). Catalysed by N-acetyl-gamma-glutamyl-phosphate reductase: argC (NCTC404_02023).
(4) N-Acetyl-L-glutamate 5-semialdehyde <=> N-Acetylornithine. N-Acetylornithine + 2-Oxoglutarate <=> N-Acetyl-L-glutamate 5-semialdehyde + L-Glutamate (R02283, EC 2.6.1.11). Catalysed by acetylornithine/N-succinyldiaminopimelate aminotransferase: argD (NCTC404_02026).
(5) N-Acetylornithine <=> L-Ornithine. N-Acetylornithine + L-Glutamate <=> L-Ornithine + N-Acetyl-L-glutamate (R02282, EC 2.3.1.35). Catalysed by glutamate N-acetyltransferase / amino-acid N-acetyltransferase: argJ.

[Reaction sequence 16]
(1) IMP <=> Xanthosine 5'-phosphate. IMP + NAD+ + H2O <=> Xanthosine 5'-phosphate + NADH + H+ (R01130, EC 1.1.1.205). Catalysed by IMP dehydrogenase: guaB_1 (NCTC404_00761).
(2) Xanthosine 5'-phosphate <=> GMP. ATP + Xanthosine 5'-phosphate + Ammonia <=> AMP + Diphosphate + GMP (R01230, EC 6.3.5.2). Catalysed by GMP synthase (glutamine-hydrolysing): guaA (NCTC404_01237). Alternatively: ATP + Xanthosine 5'-phosphate + L-Glutamine + H2O <=> AMP + Diphosphate + GMP + L-Glutamate (R01231, EC 6.3.5.2). Catalysed by GMP synthase (glutamine-hydrolysing): guaA.
(3) GMP <=> GDP. ATP + GMP <=> ADP + GDP (R00332, EC 2.7.4.8). Catalysed by guanylate kinase: gmk (NCTC404_00113).
(4) GDP <=> GTP. ATP + GDP <=> ADP + GTP (R00330, EC 2.7.4.6). Catalysed by nucleoside-diphosphate kinase: ndk.

[Reaction sequence 17]
(1) UMP <=> UDP. ATP + UMP <=> ADP + UDP (R00158, EC 2.7.4.22). Catalysed by uridylate kinase: pyrH (NCTC404_00026).
(2) UDP <=> UTP. ATP + UDP <=> ADP + UTP (R00156, EC 2.7.4.6). Catalysed by nucleoside-diphosphate kinase: ndk.
(3) UTP <=> CTP. ATP + UTP + Ammonia <=> ADP + Orthophosphate + CTP (R00571, EC 6.3.4.2). Catalysed by CTP synthase: pyrG (NCTC404_00478). Alternatively: ATP + UTP + L-Glutamine + H2O <=> ADP + Orthophosphate + CTP + L-Glutamate (R00573, EC 6.3.4.2). Catalysed by CTP synthase: pyrG.
(4) CTP <=> CDP. ATP + CDP <=> ADP + CTP (R00570, EC 2.7.4.6). Catalysed by nucleoside-diphosphate kinase: ndk.

[Reaction sequence 18]
(1) L-Aspartate <=> Iminoaspartate. L-Aspartate + Oxygen <=> Iminoaspartate + Hydrogen peroxide (R00481, EC 1.4.3.16). Catalysed by L-aspartate oxidase: nadB (NCTC404_00712).
(2) Iminoaspartate <=> Quinolinate. Quinolinate + 2 H2O + Orthophosphate <=> Iminoaspartate + Glycerone phosphate (R04292, EC 2.5.1.72). Catalysed by quinolinate synthase: nadA (NCTC404_00714).
(3) Quinolinate <=> Nicotinate D-ribonucleotide. Nicotinate D-ribonucleotide + Diphosphate + CO2 <=> Quinolinate + 5-Phospho-alpha-D-ribose 1-diphosphate (R03348, EC 2.4.2.19). Catalysed by nicotinate-nucleotide pyrophosphorylase (carboxylating): nadC (NCTC404_00713).
(4) Nicotinate D-ribonucleotide <=> Deamino-NAD+. ATP + Nicotinate D-ribonucleotide <=> Diphosphate + Deamino-NAD+ (R03005, EC 2.7.7.18). Catalysed by nicotinate-nucleotide adenylyltransferase: nadD (NCTC404_02555).
(5) Deamino-NAD+ <=> NAD+. ATP + Deamino-NAD+ + Ammonia <=> AMP + Diphosphate + NAD+ (R00189, EC 6.3.1.5). Catalysed by NAD+ synthase: nadE (NCTC404_01227).

[Reaction sequence 19]
(1) D-Fructose 6-phosphate + D-Glyceraldehyde 3-phosphate <=> D-Erythrose 4-phosphate + D-Xylulose 5-phosphate (R01067, EC 2.2.1.1). Catalysed by transketolase: tkt (NCTC404_01646).
(2) D-Erythrose 4-phosphate + D-Fructose 6-phosphate <=> Sedoheptulose 7-phosphate + D-Glyceraldehyde 3-phosphate. Sedoheptulose 7-phosphate + D-Glyceraldehyde 3-phosphate <=> D-Erythrose 4-phosphate + D-Fructose 6-phosphate (R08575, EC 2.2.1.2). Catalysed by transaldolase: tal (NCTC404_00470).
(3) Sedoheptulose 7-phosphate + D-Glyceraldehyde 3-phosphate <=> D-Ribose 5-phosphate + D-Xylulose 5-phosphate (R01641, EC 2.2.1.1). Catalysed by transketolase: tkt.
(4) D-Xylulose 5-phosphate <=> D-Ribulose 5-phosphate. D-Ribulose 5-phosphate <=> D-Xylulose 5-phosphate (R01529, EC 5.1.3.1). Catalysed by ribulose-phosphate 3-epimerase: rpe (NCTC404_00102).
(5) D-Ribulose 5-phosphate <=> D-Ribose 5-phosphate. D-Ribose 5-phosphate <=> D-Ribulose 5-phosphate (R01056, EC 5.3.1.6). Catalysed by ribose 5-phosphate isomerase B: rpiB (NCTC404_00454).

[Reaction sequence 20]
(1) Pantothenate <=> D-4'-Phosphopantothenate. ATP + Pantothenate <=> ADP + D-4'-Phosphopantothenate (R03018, EC 2.7.1.33). Catalysed by type II pantothenate kinase: coaW (NCTC404_01804).
(2) D-4'-Phosphopantothenate <=> (R)-4'-Phosphopantothenoyl-L-cysteine. CTP + D-4'-Phosphopantothenate + L-Cysteine <=> CMP + Diphosphate + (R)-4'-Phosphopantothenoyl-L-cysteine (R04231, EC 6.3.2.5). Catalysed by phosphopantothenoylcysteine decarboxylase / phosphopantothenate---cysteine ligase: coaBC (NCTC404_00111).
(3) (R)-4'-Phosphopantothenoyl-L-cysteine <=> Pantetheine 4'-phosphate. (R)-4'-Phosphopantothenoyl-L-cysteine <=> Pantetheine 4'-phosphate + CO2 (R03269, EC 4.1.1.36). Catalysed by phosphopantothenoylcysteine decarboxylase / phosphopantothenate---cysteine ligase: coaBC.
(4) Pantetheine 4'-phosphate <=> Dephospho-CoA. ATP + Pantetheine 4'-phosphate <=> Diphosphate + Dephospho-CoA (R03035, EC 2.7.7.3). Catalysed by pantetheine-phosphate adenylyltransferase: coaD (NCTC404_00156).
(5) Dephospho-CoA <=> CoA. ATP + Dephospho-CoA <=> ADP + CoA (R00130, EC 2.7.1.24). Catalysed by dephospho-CoA kinase: coaE_1 (NCTC404_02043), coaE_2 (NCTC404_02832).

[Reaction sequence 21]
(1) GTP <=> (8S)-3',8-Cyclo-7,8-dihydroguanosine 5'-triphosphate. GTP + S-Adenosyl-L-methionine + Reduced acceptor <=> (8S)-3',8-Cyclo-7,8-dihydroguanosine 5'-triphosphate + 5'-Deoxyadenosine + L-Methionine + Acceptor (R09394, EC 4.1.99.22). Catalysed by GTP 3',8-cyclase: moaA (NCTC404_00975).
(2) (8S)-3',8-Cyclo-7,8-dihydroguanosine 5'-triphosphate <=> Precursor Z. (8S)-3',8-Cyclo-7,8-dihydroguanosine 5'-triphosphate + H2O <=> Precursor Z + Diphosphate (R11372, EC 4.6.1.17). Catalysed by cyclic pyranopterin monophosphate synthase: moaC (NCTC404_00977).
(3) Precursor Z <=> Molybdopterin. Precursor Z + 2 Thiocarboxy-[sulfur-carrier protein] <=> Molybdopterin + 2 Sulfur-carrier protein (R09395, EC 2.8.1.12). Catalysed by molybdopterin synthase catalytic subunit: moaE (NCTC404_00983).
(4) Molybdopterin <=> Adenylated molybdopterin. ATP + Molybdopterin <=> Diphosphate + Adenylated molybdopterin (R09726, EC 2.7.7.75). Catalysed by molybdopterin adenylyltransferase: moaB (NCTC404_00979).
(5) Adenylated molybdopterin <=> Molybdoenzyme molybdenum cofactor. Adenylated molybdopterin + Molybdate <=> Molybdoenzyme molybdenum cofactor + AMP + H2O (R09735, EC 2.10.1.1). Catalysed by molybdopterin molybdotransferase: moeA (NCTC404_00981).

[Reaction sequence 22]
(1) IMP <=> N6-(1,2-Dicarboxyethyl)-AMP. GTP + IMP + L-Aspartate <=> GDP + Orthophosphate + N6-(1,2-Dicarboxyethyl)-AMP (R01135, EC 6.3.4.4). Catalysed by adenylosuccinate synthase: purA (NCTC404_00794).
(2) N6-(1,2-Dicarboxyethyl)-AMP <=> AMP. N6-(1,2-Dicarboxyethyl)-AMP <=> Fumarate + AMP (R01083, EC 4.3.2.2). Catalysed by adenylosuccinate lyase: purB.
(3) AMP <=> ADP. ATP + AMP <=> 2 ADP (R00127, EC 2.7.4.3). Catalysed by adenylate kinase: NCTC404_00921.
(4) ADP <=> ATP. ATP + NDP <=> ADP + Nucleoside triphosphate (R00331, EC 2.7.4.6). Catalysed by nucleoside-diphosphate kinase: ndk.

[Reaction sequence 23]
(1) Tetrahydrofolate <=> 5,10-Methylenetetrahydrofolate. 5,10-Methylenetetrahydrofolate + Glycine + H2O <=> Tetrahydrofolate + L-Serine (R00945, EC 2.1.2.1). Catalysed by glycine hydroxymethyltransferase: glyA (NCTC404_00452).
(2) 5,10-Methylenetetrahydrofolate <=> 5,10-Methenyltetrahydrofolate. 5,10-Methylenetetrahydrofolate + NADP+ <=> 5,10-Methenyltetrahydrofolate + NADPH (R01220, EC 1.5.1.5). Catalysed by methylenetetrahydrofolate dehydrogenase (NADP+) / methenyltetrahydrofolate cyclohydrolase: folD (NCTC404_02409).
(3) 5,10-Methenyltetrahydrofolate <=> 10-Formyltetrahydrofolate. 5,10-Methenyltetrahydrofolate + H2O <=> 10-Formyltetrahydrofolate + H+ (R01655, EC 3.5.4.9). Catalysed by methylenetetrahydrofolate dehydrogenase (NADP+) / methenyltetrahydrofolate cyclohydrolase: folD.
(4) 10-Formyltetrahydrofolate <=> Tetrahydrofolate. Tetrahydrofolate + Formate + ATP <=> ADP + Orthophosphate + 10-Formyltetrahydrofolate (R00943, EC 6.3.4.3). Catalysed by formate--tetrahydrofolate ligase: fhs (NCTC404_01817).

[Reaction sequence 24 (genes listed for only part of it)]
(1) L-Histidine <=> Urocanate. L-Histidine <=> Urocanate + Ammonia (R01168, EC 4.3.1.3). Catalysed by histidine ammonia-lyase: hutH (NCTC404_01207).
(2) Urocanate <=> 4-Imidazolone-5-propanoate. 4-Imidazolone-5-propanoate <=> Urocanate + H2O (R02914, EC 4.2.1.49). Catalysed by urocanate hydratase: hutU (NCTC404_01569).
(3) 4-Imidazolone-5-propanoate <=> N-Formimino-L-glutamate. 4-Imidazolone-5-propanoate + H2O <=> N-Formimino-L-glutamate (R02288, EC 3.5.2.7). Catalysed by imidazolonepropionase: hutI_1 (NCTC404_01208), hutI_2 (NCTC404_01570).
(4) N-Formimino-L-glutamate <=> N-Formyl-L-glutamate. Reaction R02286. No gene is listed for this step.
(5) N-Formyl-L-glutamate <=> L-Glutamate. Reaction R00525. No gene is listed for this step.
* Alternative to steps 4-5: N-Formimino-L-glutamate <=> L-Glutamate. N-Formimino-L-glutamate + H2O <=> L-Glutamate + Formamide (R02285, EC 3.5.3.8). Catalysed by formiminoglutamase: hutG_1 (NCTC404_01851), hutG_2 (NCTC404_02356).

[Reaction sequence 25]
(1) Sulfate <=> Adenylyl sulfate. ATP + Sulfate <=> Diphosphate + Adenylyl sulfate (R00529, EC 2.7.7.4). Catalysed by sulfate adenylyltransferase: sat_cysC (NCTC404_00240).
(2) Adenylyl sulfate <=> 3'-Phosphoadenylyl sulfate. ATP + Adenylyl sulfate <=> ADP + 3'-Phosphoadenylyl sulfate (R00509, EC 2.7.1.25). Catalysed by adenylylsulfate kinase: cysC (NCTC404_00239).
(3) 3'-Phosphoadenylyl sulfate <=> Sulfite. Thioredoxin + 3'-Phosphoadenylyl sulfate <=> Thioredoxin disulfide + Sulfite + Adenosine 3',5'-bisphosphate (R02021, EC 1.8.4.8). Catalysed by phosphoadenosine phosphosulfate reductase: cysH (NCTC404_00241).
(4) Sulfite <=> Hydrogen sulfide. Hydrogen sulfide + 3 NADP+ + 3 H2O <=> Sulfite + 3 NADPH + 3 H+ (R00858, EC 1.8.1.2). Catalysed by sulfite reductase (NADPH) flavoprotein alpha-component: cysJ (NCTC404_02359); sulfite reductase (NADPH) hemoprotein beta-component: cysI (NCTC404_02358).

[Reaction sequence 26]
(1) Glycine + Lipoylprotein <=> [Protein]-S8-aminomethyldihydrolipoyllysine + CO2 (R03425, EC 1.4.4.2). Catalysed by glycine cleavage system P protein (glycine dehydrogenase) subunit 1: gcvPA (NCTC404_02433); glycine cleavage system P protein (glycine dehydrogenase) subunit 2: gcvPB (NCTC404_02432).
(2) [Protein]-S8-aminomethyldihydrolipoyllysine + Tetrahydrofolate <=> Dihydrolipoylprotein + 5,10-Methylenetetrahydrofolate + Ammonia (R04125, EC 2.1.2.10). Catalysed by glycine cleavage system T protein (aminomethyltransferase): gcvT (NCTC404_02434).
(3) Dihydrolipoylprotein <=> Lipoylprotein. Dihydrolipoylprotein + NAD+ <=> Lipoylprotein + NADH + H+ (R03815, EC 1.8.1.4). Catalysed by dihydrolipoyl dehydrogenase: pdhD, lpd, merA.
(4) From the substrate of step 2: Glycine + Tetrahydrofolate <=> Ammonia + 5,10-Methylenetetrahydrofolate. Glycine + Tetrahydrofolate + NAD+ <=> 5,10-Methylenetetrahydrofolate + Ammonia + CO2 + NADH + H+ (R01221, EC 1.4.1.27). Catalysed by glycine cleavage system P protein (glycine dehydrogenase) subunit 1: gcvPA; glycine cleavage system P protein (glycine dehydrogenase) subunit 2: gcvPB; dihydrolipoyl dehydrogenase: pdhD, lpd, merA; glycine cleavage system T protein (aminomethyltransferase): gcvT; glycine cleavage system H protein: gcvH (NCTC404_01598).

[Reaction sequence 27]
(1) 3-Methyl-2-oxobutanoic acid + Acetyl-CoA <=> alpha-Isopropylmalate. alpha-Isopropylmalate + CoA <=> Acetyl-CoA + 3-Methyl-2-oxobutanoic acid + H2O (R01213, EC 2.3.3.13). Catalysed by 2-isopropylmalate synthase: leuA (NCTC404_01946).
(2) alpha-Isopropylmalate => (2R,3S)-3-Isopropylmalate. alpha-Isopropylmalate <=> 2-Isopropylmaleate + H2O (R03968, EC 4.2.1.33). Catalysed by 3-isopropylmalate/(R)-2-methylmalate dehydratase large subunit: leuC (NCTC404_02121); 3-isopropylmalate/(R)-2-methylmalate dehydratase small subunit: leuD1 (NCTC404_02122). Then: (2R,3S)-3-Isopropylmalate <=> 2-Isopropylmaleate + H2O (R04001, EC 4.2.1.33). Catalysed by 3-isopropylmalate/(R)-2-methylmalate dehydratase large subunit: leuC; 3-isopropylmalate/(R)-2-methylmalate dehydratase small subunit: leuD1.
(3) (2R,3S)-3-Isopropylmalate <=> 4-Methyl-2-oxopentanoate. (2R,3S)-3-Isopropylmalate + NAD+ <=> (2S)-2-Isopropyl-3-oxosuccinate + NADH + H+ (R04426, EC 1.1.1.85). Catalysed by 3-isopropylmalate dehydrogenase: leuB (NCTC404_02120). Then: 4-Methyl-2-oxopentanoate + CO2 <=> (2S)-2-Isopropyl-3-oxosuccinate (R01652). Non-enzymatic.

[Reaction sequence 28 (genes listed for only part of it)]
(1) Acetyl-CoA <=> Malonyl-CoA. ATP + Acetyl-CoA + HCO3- <=> ADP + Orthophosphate + Malonyl-CoA (R00742, EC 6.4.1.2). Catalysed by acetyl-CoA carboxylase, biotin carboxylase subunit: accC (NCTC404_02412); acetyl-CoA carboxylase carboxyl transferase subunit alpha: accA (NCTC404_02844); acetyl-CoA carboxylase carboxyl transferase subunit beta: accD (NCTC404_02845); acetyl-CoA carboxylase biotin carboxyl carrier protein: accB (NCTC404_02413).
(2) Malonyl-CoA <=> Malonyl-[acyl-carrier protein]. Malonyl-CoA + Acyl-carrier protein <=> CoA + Malonyl-[acyl-carrier protein] (R01626, EC 2.3.1.39). Catalysed by [acyl-carrier-protein] S-malonyltransferase: fabD (NCTC404_00092).
(3) From the substrate of step 1: Acetyl-CoA <=> Acetyl-[acyl-carrier protein]. Reaction R01624. No gene is listed for this step.
(4) Acetyl-[acyl-carrier protein] + Malonyl-[acyl-carrier protein] <=> Acetoacetyl-[acp]. Reaction R04355 (fabF), as in step 1 of reaction sequence 1.
* Alternative to steps 3-4: Acetyl-CoA + Malonyl-[acyl-carrier protein] <=> Acetoacetyl-[acp]. Acetyl-CoA + Malonyl-[acyl-carrier protein] <=> Acetoacetyl-[acp] + CoA + CO2 (R10707, EC 2.3.1.180). Catalysed by 3-oxoacyl-[acyl-carrier-protein] synthase III: fabH (NCTC404_00290).

[Reaction sequence 29]
(1) L-Ornithine <=> L-Glutamate 5-semialdehyde. L-Ornithine + 2-Oxoglutarate <=> L-Glutamate 5-semialdehyde + L-Glutamate (R00667, EC 2.6.1.13). Catalysed by ornithine--oxo-acid transaminase: rocD (NCTC404_03004).
(2) L-Glutamate 5-semialdehyde <=> (S)-1-Pyrroline-5-carboxylate. L-Glutamate 5-semialdehyde <=> (S)-1-Pyrroline-5-carboxylate + H2O (R03314). Non-enzymatic.
(3) (S)-1-Pyrroline-5-carboxylate <=> L-Proline. L-Proline + NAD+ <=> (S)-1-Pyrroline-5-carboxylate + NADH + H+ (R01248, EC 1.5.1.2). Catalysed by pyrroline-5-carboxylate reductase: proC_1 (NCTC404_02326), proC_2 (NCTC404_02759). Alternatively: L-Proline + NADP+ <=> (S)-1-Pyrroline-5-carboxylate + NADPH + H+ (R01251, EC 1.5.1.2). Catalysed by pyrroline-5-carboxylate reductase: proC_1, proC_2.
(4) L-Proline <=> (S)-1-Pyrroline-5-carboxylate. L-Proline + Quinone <=> (S)-1-Pyrroline-5-carboxylate + Hydroquinone (R01253, EC 1.5.5.2). Catalysed by proline dehydrogenase: fadM_1 (NCTC404_01220), fadM_2 (NCTC404_02724).

[Reaction sequence 30]
(1) 5-(2-Hydroxyethyl)-4-methylthiazole <=> 4-Methyl-5-(2-phosphooxyethyl)thiazole. ATP + 5-(2-Hydroxyethyl)-4-methylthiazole <=> ADP + 4-Methyl-5-(2-phosphooxyethyl)thiazole (R04448, EC 2.7.1.50). Catalysed by hydroxyethylthiazole kinase: thiM_1 (NCTC404_01299), thiM_2 (NCTC404_02228).
(2) New starting compound: 4-Amino-5-hydroxymethyl-2-methylpyrimidine <=> 4-Amino-2-methyl-5-(phosphooxymethyl)pyrimidine. ATP + 4-Amino-5-hydroxymethyl-2-methylpyrimidine <=> ADP + 4-Amino-2-methyl-5-(phosphooxymethyl)pyrimidine (R03471, EC 2.7.1.49). Catalysed by hydroxymethylpyrimidine/phosphomethylpyrimidine kinase: thiD (NCTC404_02229).
(3) 4-Amino-2-methyl-5-(phosphooxymethyl)pyrimidine <=> 4-Amino-5-hydroxymethyl-2-methylpyrimidine diphosphate. ATP + 4-Amino-2-methyl-5-(phosphooxymethyl)pyrimidine <=> ADP + 4-Amino-5-hydroxymethyl-2-methylpyrimidine diphosphate (R04509, EC 2.7.4.7). Catalysed by hydroxymethylpyrimidine/phosphomethylpyrimidine kinase: thiD.
(4) 4-Amino-5-hydroxymethyl-2-methylpyrimidine diphosphate + 4-Methyl-5-(2-phosphooxyethyl)thiazole <=> Thiamin monophosphate. 4-Amino-5-hydroxymethyl-2-methylpyrimidine diphosphate + 4-Methyl-5-(2-phosphooxyethyl)thiazole <=> Diphosphate + Thiamin monophosphate (R03223, EC 2.5.1.3). Catalysed by thiamine-phosphate pyrophosphorylase: thiE (NCTC404_02230).

[Reaction sequence 31]
(1) L-Glutamate <=> L-Glutamyl 5-phosphate. ATP + L-Glutamate <=> ADP + L-Glutamyl 5-phosphate (R00239, EC 2.7.2.11). Catalysed by glutamate 5-kinase: proB (NCTC404_02292).
(2) L-Glutamyl 5-phosphate <=> L-Glutamate 5-semialdehyde. L-Glutamate 5-semialdehyde + Orthophosphate + NADP+ <=> L-Glutamyl 5-phosphate + NADPH + H+ (R03313, EC 1.2.1.41). Catalysed by glutamate-5-semialdehyde dehydrogenase: proA_1 (NCTC404_02291).
(3) L-Glutamate 5-semialdehyde <=> (S)-1-Pyrroline-5-carboxylate. L-Glutamate 5-semialdehyde <=> (S)-1-Pyrroline-5-carboxylate + H2O (R03314). Non-enzymatic.
(4) (S)-1-Pyrroline-5-carboxylate <=> L-Proline. Reaction R01251 (proC_1, proC_2), as in step 3 of reaction sequence 29.

[Reaction sequence 32]
(1) Pyruvate + Thiamin diphosphate => 2-(alpha-Hydroxyethyl)thiamine diphosphate. Pyruvate + Thiamin diphosphate <=> 2-(alpha-Hydroxyethyl)thiamine diphosphate + CO2 (R00014, EC 1.2.4.1, 2.2.1.6). Catalysed by pyruvate dehydrogenase E1 component subunit alpha: pdhA (NCTC404_00194); pyruvate dehydrogenase E1 component subunit beta: pdhB (NCTC404_00193); acetolactate synthase I/II/III large subunit: ilvB; acetolactate synthase I/III small subunit: ilvH.
(2) 2-(alpha-Hydroxyethyl)thiamine diphosphate + Enzyme N6-(lipoyl)lysine <=> [Dihydrolipoyllysine-residue acetyltransferase] S-acetyldihydrolipoyllysine + Thiamin diphosphate (R03270, EC 1.2.4.1). Catalysed by pyruvate dehydrogenase E1 component subunit alpha: pdhA; pyruvate dehydrogenase E1 component subunit beta: pdhB.
(3) [Dihydrolipoyllysine-residue acetyltransferase] S-acetyldihydrolipoyllysine => Acetyl-CoA + Enzyme N6-(dihydrolipoyl)lysine. Acetyl-CoA + Enzyme N6-(dihydrolipoyl)lysine <=> CoA + [Dihydrolipoyllysine-residue acetyltransferase] S-acetyldihydrolipoyllysine (R02569, EC 2.3.1.12). Catalysed by pyruvate dehydrogenase E2 component (dihydrolipoyllysine-residue acetyltransferase): pdhC_1 (NCTC404_00192).
* Alternative to steps 1-3: Pyruvate <=> Acetyl-CoA. Pyruvate + CoA + NAD+ <=> Acetyl-CoA + CO2 + NADH + H+ (R00209, EC 1.2.1.104). Catalysed by pyruvate dehydrogenase E1 component subunit alpha: pdhA; pyruvate dehydrogenase E1 component subunit beta: pdhB; dihydrolipoyl dehydrogenase: pdhD, lpd, merA; pyruvate dehydrogenase E2 component (dihydrolipoyllysine-residue acetyltransferase): pdhC_1. Alternatively: 2 Reduced ferredoxin + Acetyl-CoA + CO2 + 2 H+ <=> 2 Oxidized ferredoxin + Pyruvate + CoA (R01196, EC 1.2.7.11). Catalysed by 2-oxoglutarate/2-oxoacid ferredoxin oxidoreductase subunit alpha: porA; 2-oxoglutarate/2-oxoacid ferredoxin oxidoreductase subunit beta: porB.
(4) Enzyme N6-(dihydrolipoyl)lysine <=> Enzyme N6-(lipoyl)lysine. Reaction R07618 (pdhD, lpd, merA), as in step 6 of reaction sequence 2.

[Reaction sequence 33]
(1) Phosphatidate <=> CDP-diacylglycerol. CTP + Phosphatidate <=> Diphosphate + CDP-diacylglycerol (R01799, EC 2.7.7.41). Catalysed by phosphatidate cytidylyltransferase: cdsA (NCTC404_00023).
(2) CDP-diacylglycerol <=> Phosphatidylserine. CDP-diacylglycerol + L-Serine <=> CMP + Phosphatidylserine (R01800, EC 2.7.8.8). Catalysed by CDP-diacylglycerol---serine O-phosphatidyltransferase: NCTC404_02561.
(3) Phosphatidylserine <=> Phosphatidylethanolamine. Phosphatidylserine <=> Phosphatidylethanolamine + CO2 (R02055, EC 4.1.1.65). Catalysed by phosphatidylserine decarboxylase: psd (NCTC404_02560).

[Reaction sequence 34]
(1) Carbamoyl phosphate + L-Ornithine <=> L-Citrulline. Carbamoyl phosphate + L-Ornithine <=> Orthophosphate + L-Citrulline (R01398, EC 2.1.3.3). Catalysed by ornithine carbamoyltransferase: argF (NCTC404_02064).

This pathway is Metabolic pathways - Kurthia zopfii.
KEGG pathway kzo01100
